CP061335 (sDiegoMart/coralme): Tyrosine, Tryptophan, and Phenylalanine Metabolism
Organism: an organism or community that the file does not name
19 reactions and 20 genes.
The model file names no subsystems; reactions are grouped by the subsystem or pathway that their identifiers have in BiGG, VMH, KEGG or MetaCyc, so a group may be only a fragment of its pathway.

1. 3-deoxy-D-arabino-heptulosonate 7-phosphate synthetase, EC 2.5.1.54
   H2O + Phosphoenolpyruvate + D-Erythrose 4-phosphate -> Phosphate + 2-Dehydro-3-deoxy-D-arabino-heptonate 7-phosphate  (cytosol)
   Genes: G_PA14_25980 [ICJ54_14295] or G_PA14_41920 [ICJ54_11010] or G_PA14_27330 [ICJ54_09080]

2. 3-dehydroquinate synthase, EC 4.2.3.4
   2-Dehydro-3-deoxy-D-arabino-heptonate 7-phosphate -> Phosphate + 3-Dehydroquinate  (cytosol)
   Genes: G_PA14_66600 [ICJ54_00160]

3. 3-dehydroquinate dehydratase, irreversible, EC 4.2.1.10
   3-Dehydroquinate -> H2O + 3-Dehydroshikimate  (cytosol)
   Genes: G_PA14_03030 [ICJ54_11425] or G_PA14_64090 [ICJ54_04805]

4. Shikimate dehydrogenase, EC 1.1.1.25, 1.1.1.282
   H+ + Nicotinamide adenine dinucleotide phosphate - reduced + 3-Dehydroshikimate <-> Nicotinamide adenine dinucleotide phosphate + Shikimate  (cytosol)
   Genes: G_PA14_00290 [ICJ54_02095] or G_PA14_03020 [ICJ54_11420]

5. Shikimate kinase, EC 2.7.1.71
   ATP + Shikimate -> ADP + H+ + Shikimate 5-phosphate  (cytosol)
   Genes: G_PA14_66610 [ICJ54_00165]

6. 3-phosphoshikimate 1-carboxyvinyltransferase, EC 2.5.1.19
   Phosphoenolpyruvate + Shikimate 5-phosphate <-> Phosphate + 5-O-(1-Carboxyvinyl)-3-phosphoshikimate  (cytosol)
   Genes: G_PA14_23310 [ICJ54_08620]

7. Chorismate synthase, EC 4.2.3.5
   5-O-(1-Carboxyvinyl)-3-phosphoshikimate -> Phosphate + Chorismate  (cytosol)
   Genes: G_PA14_42760 [ICJ54_08920]

8. Anthranilate synthase, EC 4.1.3.27
   L-Glutamine + Chorismate -> L-Glutamate + H+ + Pyruvate + Anthranilate  (cytosol)
   Genes: G_PA14_07940 [ICJ54_04030] and G_PA14_08340 [ICJ54_04040]

9. Anthranilate phosphoribosyltransferase, EC 2.4.2.18
   5-Phospho-alpha-D-ribose 1-diphosphate + Anthranilate -> Diphosphate + N-(5-Phospho-D-ribosyl)anthranilate  (cytosol)
   Genes: G_PA14_08350 [ICJ54_04045]

10. Phosphoribosylanthranilate isomerase (irreversible), EC 5.3.1.24
   N-(5-Phospho-D-ribosyl)anthranilate -> 1-(2-Carboxyphenylamino)-1-deoxy-D-ribulose 5-phosphate  (cytosol)
   Genes: G_PA14_23850 [ICJ54_09570]

11. Indole-3-glycerol-phosphate synthase, EC 4.1.1.48
   H+ + 1-(2-Carboxyphenylamino)-1-deoxy-D-ribulose 5-phosphate -> H2O + CO2 + C'-(3-Indolyl)-glycerol 3-phosphate  (cytosol)
   Genes: G_PA14_08360 [ICJ54_04050]

12. Tryptophan synthase (indoleglycerol phosphate), EC 4.2.1.20
   L-Serine + C'-(3-Indolyl)-glycerol 3-phosphate -> H2O + Glyceraldehyde 3-phosphate + L-Tryptophan  (cytosol)
   Genes: G_PA14_00440 [ICJ54_02130] and G_PA14_00450 [ICJ54_02135]

13. Tryptophan synthase (indoleglycerol phosphate), EC 4.1.2.8, 4.2.1.20
   C'-(3-Indolyl)-glycerol 3-phosphate -> Glyceraldehyde 3-phosphate + Indole  (cytosol)
   Genes: G_PA14_00440 [ICJ54_02130] and G_PA14_00450 [ICJ54_02135]

14. Tryptophan synthase (indole), EC 4.2.1.122, 4.2.1.20
   L-Serine + Indole -> H2O + L-Tryptophan  (cytosol)
   Genes: G_PA14_00440 [ICJ54_02130] and G_PA14_00450 [ICJ54_02135]

15. Phenylalanine transaminase, EC 2.6.1.1, 2.6.1.5, 2.6.1.57, 2.6.1.9
   2-Oxoglutarate + L-Phenylalanine <-> L-Glutamate + Phenylpyruvate  (cytosol)
   Genes: G_PA14_23500 [ICJ54_09435]

16. Tyrosine transaminase, EC 2.6.1.1, 2.6.1.5, 2.6.1.57, 2.6.1.9
   2-Oxoglutarate + L-Tyrosine <-> L-Glutamate + 3-(4-Hydroxyphenyl)pyruvate  (cytosol)
   Genes: G_PA14_23500 [ICJ54_09435]

17. Chorismate mutase, EC 5.4.99.5, 4.2.1.51
   Chorismate -> Prephenate  (cytosol)
   Genes: G_PA14_23280 [ICJ54_08615]

18. Prephenate dehydrogenase, EC 1.3.1.12, 2.5.1.19
   Nicotinamide adenine dinucleotide + Prephenate -> Nicotinamide adenine dinucleotide - reduced + CO2 + 3-(4-Hydroxyphenyl)pyruvate  (cytosol)
   Genes: G_PA14_23310 [ICJ54_08620]

19. Prephenate dehydratase, EC 4.2.1.51, 4.2.1.91, 5.4.99.5
   H+ + Prephenate -> H2O + CO2 + Phenylpyruvate  (cytosol)
   Genes: G_PA14_23280 [ICJ54_08615]

Genes: G_PA14_08350, G_PA14_07940, G_PA14_08340, G_PA14_23280, G_PA14_42760, G_PA14_25980, G_PA14_41920, G_PA14_27330, G_PA14_66600, G_PA14_03030, G_PA14_64090, G_PA14_08360, G_PA14_23500, G_PA14_23310, G_PA14_23850, G_PA14_00290, G_PA14_03020, G_PA14_66610, G_PA14_00440, G_PA14_00450